Carbohydrates and related molecules in an organism or community that the file does not name
Subsystem of 1114 (emmaatlls/git_repository_emma), a genome-scale metabolic model of an organism or community that the file does not name. It holds 10 reactions and 8 genes.
The model file names no subsystems; reactions are grouped by the subsystem or pathway that their identifiers have in BiGG, VMH, KEGG or MetaCyc, so a group may be only a fragment of its pathway.

1. Aldehyde dehydrogenase  propanal  NAD (ALDD3)
   H2O + NAD+ + Propanal → 2 H+ + NADH + Propionate (n-C3:0)  (cytosol)
   Genes: OCMEHE_03002
   MetaNetX MNXR95751

2. Aldehyde dehydrogenase  aminoacetaldehyde  NAD (ALDD31_1)
   Aminoacetaldehyde C2H5NO + H2O + NAD+ → Glycine + 2 H+ + NADH  (cytosol)
   Genes: OCMEHE_03002
   MetaNetX MNXR95752

3. Aldehyde dehydrogenase  methylmalonate semialdehyde  NAD (ALDD4x)
   H2O + S Methylmalonate semialdehyde + NAD+ → 2 H+ + Methylmalonate + NADH  (cytosol)
   Genes: OCMEHE_03002
   MetaNetX MNXR95756

4. Aldehyde dehydrogenase  pentanal  NAD (ALDD5), EC 1.2.1.19, 1.2.1.24, 1.2.1.3
   H2O + NAD+ + Pentanal → 2 H+ + NADH + Pentanoate  (cytosol)
   Genes: OCMEHE_03002
   MetaNetX MNXR95757

5. Aldehyde dehydrogenase  hexanal  NAD (ALDD6), EC 1.2.1.3, 1.2.1.36, 1.2.1.48, 1.2.1.5
   H2O + Hexanal + NAD+ → 2 H+ + Hexanoate (n-C6:0) + NADH  (cytosol)
   Genes: OCMEHE_03002
   MetaNetX MNXR95758

6. Arabinose reductase (ARABRr), EC 1.1.1.2, 1.1.1.21
   L-Arabinose + H+ + NADPH ⇌ L Arabinitol + NADP+  (cytosol)
   Genes: OCMEHE_00349
   MetaNetX MNXR95911

7. Beta glucosidase  cellobiose (BG_CELLB), EC 3.2.1.21, 3.2.1.74
   Cellobiose + H2O → 2 D-Glucose  (extracellular space)
   Genes: OCMEHE_01221
   KEGG R00306, R06104; MetaNetX MNXR96241

8. FORAMD, EC 3.5.1.49
   Formamide + H2O → Formate + Ammonium  (cytosol)
   Genes: OCMEHE_01838 or OCMEHE_01839
   Rhea 21948, 21949; KEGG R00524; MetaNetX MNXR99615

9. Inositol catabolic reactions  lumped (INSCR)
   2-Inosose + ATP → ADP + Dihydroxyacetone phosphate + 2 H+ + Malonate semialdehyde  (cytosol)
   Genes: OCMEHE_01512
   MetaNetX MNXR100843

10. Alpha N arabinofuranosidase (LAAF)
   Alpha L Arabinan + 3 H2O → 3 L-Arabinose  (extracellular space)
   Genes: OCMEHE_00500 or OCMEHE_01131
   MetaNetX MNXR100955